Organism: Homo sapiens
Category: Metabolite Pathway / Metabolic

Summary
A triglyceride (TG, triacylglycerol, TAG, or triacylglyceride) is an ester derived from glycerol and three fatty acids. Triglycerides are the main constituents of body fat in humans and other animals, as well as vegetable fat. They are also present in the blood to enable the bidirectional transference of adipose fat and blood glucose from the liver, and are a major component of human skin oils. (Wikipedia) De novo biosynthesis of triglycerides is also known as the phosphatidic acid pathway, and it is mainly associated with the liver and adipose tissue. All membrane-localized enzymes are coloured dark green in the image. First, dihydroxyacetone phosphate (or glycerone phosphate) from glycolysis is used by the cytosolic enzyme glycerol-3-phosphate dehydrogenase [NAD(+)] to synthesize sn-glycerol 3-phosphate. Second, the mitochondrial outer membrane enzyme glycerol-3-phosphate acyltransferase esterifies an acyl-group to the sn-1 position of sn-glycerol 3-phosphate to form 1-acyl-sn-glycerol 3-phosphate (lysophosphatidic acid or LPA). The next three steps are localized to the endoplasmic reticulum membrane. The enzyme 1-acyl-sn-glycerol-3-phosphate acyltransferase converts LPA into phosphatidic acid (1,2-diacyl-sn-glycerol 3-phosphate) by esterifying an acyl-group to the sn-2 position of the glycerol backbone. Next, magnesium-dependent phosphatidate phosphatase catalyzes the conversion of phosphatidic acid into diacylglycerol. Last, the enzyme diacylglycerol O-acyltransferase synthesizes triacylglycerol from diacylglycerol and a fatty acyl-CoA.

Proteins
Glycerol-3-phosphate acyltransferase 1, mitochondrial (GPAM, Q9HCL2); Glycerol-3-phosphate dehydrogenase [NAD(+)], cytoplasmic (GPD1, P21695); 1-acyl-sn-glycerol-3-phosphate acyltransferase alpha (AGPAT1, Q99943); Diacylglycerol O-acyltransferase 1 (DGAT1, O75907); Phosphatidate phosphatase LPIN1 (LPIN1, Q14693)

Metabolites
Coenzyme A; DG(10:0/10:0/0:0); Decanoyl-CoA; Dihydroxyacetone phosphate; Glycerol 3-phosphate; Hydrogen Ion; LPA(10:0/0:0); NAD; NADH; PA(10:0/10:0); Phosphate; TG(10:0/10:0/10:0)[iso]; Water

Reactions
1. NADH + Dihydroxyacetone phosphate + Hydrogen Ion => NAD + Glycerol 3-phosphate; catalysed by Glycerol-3-phosphate dehydrogenase [NAD(+)], cytoplasmic (GPD1)
2. Decanoyl-CoA + Glycerol 3-phosphate => Coenzyme A + LPA(10:0/0:0); catalysed by Glycerol-3-phosphate acyltransferase 1, mitochondrial (GPAM)
3. LPA(10:0/0:0) + Decanoyl-CoA => Coenzyme A + PA(10:0/10:0); catalysed by 1-acyl-sn-glycerol-3-phosphate acyltransferase alpha (AGPAT1)
4. Water + PA(10:0/10:0) => DG(10:0/10:0/0:0) + Phosphate; catalysed by Phosphatidate phosphatase LPIN1 (LPIN1)
5. DG(10:0/10:0/0:0) + Decanoyl-CoA => Coenzyme A + TG(10:0/10:0/10:0)[iso]; catalysed by Diacylglycerol O-acyltransferase 1 (DGAT1)

Linked pathways
Glycolysis via Dihydroxyacetone phosphate

References
PMID 18238778, PMID 21873652, PMID 16214399, PMID 8944226, PMID 24549054, PMID 7772607, PMID 14702039, PMID 17974005

Pathway: De Novo Triacylglycerol Biosynthesis TG(10:0/10:0/10:0) (SMP0015899, PW016773)